A KEGG organism pathway
Organism: Acetivibrio thermocellus DSM 1313 (Prokaryotes > Bacteria > Clostridia > Acetivibrio)
Derived from the reference map by orthology, which does not show that the pathway is active here.

Reaction sequence 1 (genes listed for only part of it):
1) Pyruvate => (R)-2-Methylmalate. Reaction R07399. No gene is listed for this step.
2) (R)-2-Methylmalate <=> 2-Methylmaleate. (R)-2-Methylmalate <=> 2-Methylmaleate + H2O (R03896, EC 4.2.1.35). Catalysed by 3-isopropylmalate/(R)-2-methylmalate dehydratase large subunit: Clo1313_2884; 3-isopropylmalate/(R)-2-methylmalate dehydratase small subunit: Clo1313_2883.
3) 2-Methylmaleate <=> D-erythro-3-Methylmalate. 2-Methylmaleate + H2O <=> D-erythro-3-Methylmalate (R03898, EC 4.2.1.35). Catalysed by 3-isopropylmalate/(R)-2-methylmalate dehydratase large subunit: Clo1313_2884; 3-isopropylmalate/(R)-2-methylmalate dehydratase small subunit: Clo1313_2883.
4) D-erythro-3-Methylmalate <=> 2-Oxobutanoate. 2-Oxobutanoate + CO2 + NADH + H+ <=> D-erythro-3-Methylmalate + NAD+ (R00994, EC 1.1.1.85). Catalysed by 3-isopropylmalate dehydrogenase: Clo1313_2882.

Further reactions:
- Pyruvate => (S)-2-Acetolactate. (S)-2-Acetolactate + CO2 <=> 2 Pyruvate (R00226, EC 2.2.1.6). Catalysed by acetolactate synthase I/II/III large subunit: Clo1313_0099, Clo1313_0305; acetolactate synthase I/III small subunit: Clo1313_0100.

This pathway is C5-Branched dibasic acid metabolism - Acetivibrio thermocellus DSM 1313.
KEGG pathway ctx00660
Class: Metabolism > Carbohydrate metabolism
